Mergem of  translated to metanetx (mergem v1.1.0) (natJimenez/eukaryo_methods): purine deoxyribonucleosides salvage
Organism: an organism or community that the file does not name
4 reactions and 25 genes.

reaction | equation | compartment | EC | gene rule | PMID
nucleoside diphosphate kinase | dADP + ATP → dATP + ADP | cytosol | - | gp_EGW__ZERO____FIVE____FOUR____SIX____SEVEN______FOUR____SIX______ONE__ or gp_EGW__ZERO____TWO____SIX____SIX____ZERO______FOUR____SIX______ONE__ or gp_EGV__NINE____EIGHT____EIGHT____FIVE____THREE______FOUR____SIX______ONE__ or gp_EGW__ZERO____FOUR____THREE____SIX____FIVE______FOUR____SIX______ONE__ or gp_EGV__NINE____NINE____SEVEN____FIVE____ONE______FOUR____SIX______ONE__ or gp_EGW__ZERO____THREE____FOUR____SEVEN____SEVEN______FOUR____SIX______ONE__ or gp_EGW__ZERO____EIGHT____TWO____SIX____SEVEN______FOUR____SIX______ONE__ or gp_EGW__ZERO____EIGHT____TWO____SIX____EIGHT______FOUR____SIX______ONE__ or gp_EGV__NINE____FIVE____ZERO____FIVE____TWO______FOUR____SIX______ONE__ or gp_EGW__ZERO____SIX____ZERO____SEVEN____EIGHT______FOUR____SIX______ONE__ or gp_EGW__ZERO____SEVEN____SIX____SEVEN____FOUR______FOUR____SIX______ONE__ or gp_EGV__NINE____EIGHT____SEVEN____FOUR____SEVEN______FOUR____SIX______ONE__ or gp_EGW__ZERO____TWO____ZERO____EIGHT____SEVEN______FOUR____SIX______ONE__ or gp_EGV__NINE____TWO____ONE____FOUR____TWO______FOUR____SIX______ONE__ or gp_EGV__NINE____THREE____FIVE____EIGHT____EIGHT______FOUR____SIX______ONE__ or gp_EGW__ONE____ONE____TWO____SIX____ONE______FOUR____SIX______ONE__ or gp_EGW__ONE____THREE____NINE____THREE____THREE______FOUR____SIX______ONE__ or gp_EGW__ZERO____FOUR____FOUR____TWO____FIVE______FOUR____SIX______ONE__ or gp_EGW__ONE____ONE____ZERO____ZERO____NINE______FOUR____SIX______ONE__ or gp_EGW__ZERO____ONE____TWO____FIVE____FIVE______FOUR____SIX______ONE__ | -
2'-deoxyadenosine kinase | 2'-deoxyadenosine + ATP → H+ + dAMP + ADP | cytosol | - | gp_EGW__ZERO____NINE____NINE____FIVE____SEVEN______FOUR____SIX______ONE__ or gp_EGV__NINE____TWO____NINE____SIX____EIGHT______FOUR____SIX______ONE__ or gp_EGV__NINE____SEVEN____EIGHT____NINE____TWO______FOUR____SIX______ONE__ or gp_EGV__NINE____EIGHT____FIVE____NINE____TWO______FOUR____SIX______ONE__ or gp_EGW__ZERO____ZERO____FIVE____EIGHT____ONE______FOUR____SIX______ONE__ | -
deoxynucleoside kinase | 2'-deoxyguanosine + ATP → H+ + dGMP + ADP | cytosol | - | gp_EGW__ZERO____NINE____NINE____FIVE____SEVEN______FOUR____SIX______ONE__ or gp_EGV__NINE____TWO____NINE____SIX____EIGHT______FOUR____SIX______ONE__ or gp_EGV__NINE____SEVEN____EIGHT____NINE____TWO______FOUR____SIX______ONE__ or gp_EGV__NINE____EIGHT____FIVE____NINE____TWO______FOUR____SIX______ONE__ or gp_EGW__ZERO____ZERO____FIVE____EIGHT____ONE______FOUR____SIX______ONE__ | -
nucleoside diphosphate kinase | dGDP + ATP → dGTP + ADP | cytosol | - | gp_EGW__ZERO____FIVE____FOUR____SIX____SEVEN______FOUR____SIX______ONE__ or gp_EGW__ZERO____TWO____SIX____SIX____ZERO______FOUR____SIX______ONE__ or gp_EGV__NINE____EIGHT____EIGHT____FIVE____THREE______FOUR____SIX______ONE__ or gp_EGW__ZERO____FOUR____THREE____SIX____FIVE______FOUR____SIX______ONE__ or gp_EGV__NINE____NINE____SEVEN____FIVE____ONE______FOUR____SIX______ONE__ or gp_EGV__NINE____FIVE____ZERO____FIVE____TWO______FOUR____SIX______ONE__ or gp_EGW__ZERO____THREE____FOUR____SEVEN____SEVEN______FOUR____SIX______ONE__ or gp_EGW__ZERO____EIGHT____TWO____SIX____EIGHT______FOUR____SIX______ONE__ or gp_EGW__ZERO____EIGHT____TWO____SIX____SEVEN______FOUR____SIX______ONE__ or gp_EGW__ZERO____SIX____ZERO____SEVEN____EIGHT______FOUR____SIX______ONE__ or gp_EGW__ZERO____SEVEN____SIX____SEVEN____FOUR______FOUR____SIX______ONE__ or gp_EGV__NINE____EIGHT____SEVEN____FOUR____SEVEN______FOUR____SIX______ONE__ or gp_EGW__ZERO____TWO____ZERO____EIGHT____SEVEN______FOUR____SIX______ONE__ or gp_EGV__NINE____THREE____FIVE____EIGHT____EIGHT______FOUR____SIX______ONE__ or gp_EGV__NINE____TWO____ONE____FOUR____TWO______FOUR____SIX______ONE__ or gp_EGW__ONE____ONE____TWO____SIX____ONE______FOUR____SIX______ONE__ or gp_EGW__ONE____THREE____NINE____THREE____THREE______FOUR____SIX______ONE__ or gp_EGW__ZERO____FOUR____FOUR____TWO____FIVE______FOUR____SIX______ONE__ or gp_EGW__ONE____ONE____ZERO____ZERO____NINE______FOUR____SIX______ONE__ or gp_EGW__ZERO____ONE____TWO____FIVE____FIVE______FOUR____SIX______ONE__ | -

Genes: gp_EGW__ZERO____FIVE____FOUR____SIX____SEVEN______FOUR____SIX______ONE__, gp_EGW__ZERO____TWO____SIX____SIX____ZERO______FOUR____SIX______ONE__, gp_EGV__NINE____EIGHT____EIGHT____FIVE____THREE______FOUR____SIX______ONE__, gp_EGW__ZERO____FOUR____THREE____SIX____FIVE______FOUR____SIX______ONE__, gp_EGV__NINE____NINE____SEVEN____FIVE____ONE______FOUR____SIX______ONE__, gp_EGW__ZERO____THREE____FOUR____SEVEN____SEVEN______FOUR____SIX______ONE__, gp_EGW__ZERO____EIGHT____TWO____SIX____SEVEN______FOUR____SIX______ONE__, gp_EGW__ZERO____EIGHT____TWO____SIX____EIGHT______FOUR____SIX______ONE__, gp_EGV__NINE____FIVE____ZERO____FIVE____TWO______FOUR____SIX______ONE__, gp_EGW__ZERO____SIX____ZERO____SEVEN____EIGHT______FOUR____SIX______ONE__, gp_EGW__ZERO____SEVEN____SIX____SEVEN____FOUR______FOUR____SIX______ONE__, gp_EGV__NINE____EIGHT____SEVEN____FOUR____SEVEN______FOUR____SIX______ONE__, gp_EGW__ZERO____TWO____ZERO____EIGHT____SEVEN______FOUR____SIX______ONE__, gp_EGV__NINE____TWO____ONE____FOUR____TWO______FOUR____SIX______ONE__, gp_EGV__NINE____THREE____FIVE____EIGHT____EIGHT______FOUR____SIX______ONE__, gp_EGW__ONE____ONE____TWO____SIX____ONE______FOUR____SIX______ONE__, gp_EGW__ONE____THREE____NINE____THREE____THREE______FOUR____SIX______ONE__, gp_EGW__ZERO____FOUR____FOUR____TWO____FIVE______FOUR____SIX______ONE__, gp_EGW__ONE____ONE____ZERO____ZERO____NINE______FOUR____SIX______ONE__, gp_EGW__ZERO____ONE____TWO____FIVE____FIVE______FOUR____SIX______ONE__, gp_EGW__ZERO____NINE____NINE____FIVE____SEVEN______FOUR____SIX______ONE__, gp_EGV__NINE____TWO____NINE____SIX____EIGHT______FOUR____SIX______ONE__, gp_EGV__NINE____SEVEN____EIGHT____NINE____TWO______FOUR____SIX______ONE__, gp_EGV__NINE____EIGHT____FIVE____NINE____TWO______FOUR____SIX______ONE__, gp_EGW__ZERO____ZERO____FIVE____EIGHT____ONE______FOUR____SIX______ONE__